SRR9205826.asm1 (Gibbons-Lab/2021_microbiome_course_data): Anaplerotic Reactions
Organism: an organism or community that the file does not name
5 reactions and 5 genes.
The model file names no subsystems; reactions are grouped by the subsystem or pathway that their identifiers have in BiGG, VMH, KEGG or MetaCyc, so a group may be only a fragment of its pathway.

reaction | equation | compartment | EC | gene rule | PMID
ME1: Malic enzyme (NAD) | L-Malate + NAD+ => CO2 + NADH + Pyruvate | cytosol | 1.1.1.38, 1.1.1.39 | k141_29_124 | -
ME2: Malic enzyme (NADP) | L-Malate + NADP+ => CO2 + NADPH + Pyruvate | cytosol | 1.1.1.40 | k141_29_124 | -
PPA: Inorganic diphosphatase | H2O + Diphosphate => H+ + 2 Phosphate | cytosol | 3.6.1.1 | k141_23_189 or k141_67_75 or k141_72_38 | -
PPA2: Inorganic triphosphatase | H2O + Inorganic triphosphate => H+ + Phosphate + Diphosphate | cytosol | 3.6.1.25 | k141_23_189 | -
PPCK: Phosphoenolpyruvate carboxykinase | ATP + Oxaloacetate => ADP + CO2 + Phosphoenolpyruvate | cytosol | 4.1.1.49 | k141_8_413 | -

Genes: k141_29_124, k141_23_189, k141_67_75, k141_72_38, k141_8_413